Pathway: Metabolic pathways - Sphingobium indicum B90A (part 8 of 8)
KEGG pathway sinb01100
Organism: Sphingobium indicum B90A (Prokaryotes > Bacteria > Alphaproteobacteria > Sphingobium)
The steps and any description are KEGG's general ones. This genome's genes are matched to them by orthology.

[Further reactions]
  Glutathione disulfide <=> Glutathione. 2 Glutathione + NADP+ <=> Glutathione disulfide + NADPH + H+ (R00115, EC 1.8.1.7). Catalysed by glutathione reductase (NADPH): SIDU_05795, SIDU_11330, SIDU_17885.
  Links Glutathione and Glutathione disulfide. 2,5-Dichlorohydroquinone + 2 Glutathione <=> Chlorohydroquinone + Glutathione disulfide + Hydrochloric acid (R05269, EC 2.5.1.-). Catalysed by 2,5-dichlorohydroquinone reductive dechlorinase: SIDU_18555.
  Glutathione disulfide <=> Glutathione. Hydrogen peroxide + 2 Glutathione <=> Glutathione disulfide + 2 H2O (R00274, EC 1.11.1.9). Catalysed by glutathione peroxidase: SIDU_03860.
  Glutathione disulfide <=> Glutathione. 2 Glutathione + ROOH <=> Glutathione disulfide + H2O + ROH (R12578, EC 1.11.1.27). Catalysed by glutaredoxin/glutathione-dependent peroxiredoxin: SIDU_06200.
  L-Fucose <=> L-Fucono-1,5-lactone. L-Fucose + NAD+ <=> L-Fucono-1,5-lactone + NADH + H+ (R08926, EC 1.1.1.122). Catalysed by D-threo-aldose 1-dehydrogenase: SIDU_14910.
  Nitroalkane <=> Nitrite. Ethylnitronate + Oxygen + Reduced FMN <=> Acetaldehyde + Nitrite + FMN + H2O (R00025, EC 1.13.12.16). Catalysed by nitronate monooxygenase: SIDU_04435, SIDU_05235.
  Peptide <=> L-Proline. Peptide + H2O <=> L-Proline + Peptide (R00135, EC 3.4.11.5). Catalysed by proline iminopeptidase: SIDU_10105.
  4-Carboxy-4-hydroxy-2-oxoadipate <=> Oxaloacetate. 4-Carboxy-4-hydroxy-2-oxoadipate <=> Oxaloacetate + Pyruvate (R00350, EC 4.1.3.17). Catalysed by 4-hydroxy-4-methyl-2-oxoglutarate aldolase: SIDU_17270.
  4-Hydroxy-2-oxoglutarate <=> Glyoxylate. 4-Hydroxy-2-oxoglutarate <=> Pyruvate + Glyoxylate (R00470, EC 4.1.3.42). Catalysed by 2-dehydro-3-deoxyphosphogluconate aldolase / (4S)-4-hydroxy-2-oxoglutarate aldolase: SIDU_04915, SIDU_16610.
  L-Asparagine <=> L-Aspartate. L-Asparagine + H2O <=> L-Aspartate + Ammonia (R00485, EC 3.5.1.1). Catalysed by L-asparaginase: SIDU_02310; L-asparaginase / beta-aspartyl-peptidase: SIDU_15090.
  L-Asparagine <=> L-Aspartate. ATP + L-Aspartate + L-Glutamine + H2O <=> AMP + Diphosphate + L-Asparagine + L-Glutamate (R00578, EC 6.3.5.4). Catalysed by asparagine synthase (glutamine-hydrolysing): SIDU_07055.
  ITP <=> IMP. ITP + H2O <=> IMP + Diphosphate (R00720, EC 3.6.1.66). Catalysed by XTP/dITP diphosphohydrolase: SIDU_08910; nucleoside triphosphate diphosphatase: mazG.
  ITP <=> IDP. ATP + IDP <=> ADP + ITP (R00722, EC 2.7.4.6). Catalysed by nucleoside-diphosphate kinase: ndk.
  Ethanol <=> Acetaldehyde. Ethanol + NAD+ <=> Acetaldehyde + NADH + H+ (R00754, EC 1.1.1.1). Catalysed by S-(hydroxymethyl)glutathione dehydrogenase / alcohol dehydrogenase: SIDU_11965, SIDU_13870; alcohol dehydrogenase, propanol-preferring: SIDU_12270.
  ADP-ribose <=> D-Ribose 5-phosphate. ADP-ribose + H2O <=> AMP + D-Ribose 5-phosphate (R01054, EC 3.6.1.13, 3.6.1.-). Catalysed by ADP-ribose diphosphatase: SIDU_09045.
  Butanal <=> Butanoyl-CoA. Butanal + CoA + NAD+ <=> Butanoyl-CoA + NADH + H+ (R01172, EC 1.2.1.10, 1.2.1.87). Catalysed by acetaldehyde/propanal dehydrogenase: SIDU_08315.
  Acyl-[acyl-carrier protein] <=> trans-2,3-Dehydroacyl-[acyl-carrier protein]. Acyl-[acyl-carrier protein] + NADP+ <=> trans-2,3-Dehydroacyl-[acyl-carrier protein] + NADPH + H+ (R01404, EC 1.3.1.10). Catalysed by enoyl-[acyl-carrier protein] reductase I: SIDU_17075.
  D-Xylose <=> D-Xylonolactone. D-Xylose + NAD+ <=> D-Xylonolactone + NADH + H+ (R01429, EC 1.1.1.175). Catalysed by D-xylose 1-dehydrogenase: SIDU_07855.
  D-Xylonolactone <=> D-Xylonate. D-Xylonolactone + H2O <=> D-Xylonate (R02427, EC 3.1.1.110). Catalysed by xylono-1,5-lactonase: SIDU_07860.
  D-Xylonate <=> 2-Dehydro-3-deoxy-D-xylonate. D-Xylonate <=> 2-Dehydro-3-deoxy-D-xylonate + H2O (R02429, EC 4.2.1.82). Catalysed by xylonate dehydratase: SIDU_10700.
  Cob(I)alamin <=> Cobamide coenzyme. ATP + Cob(I)alamin <=> Triphosphate + Cobamide coenzyme (R01492, EC 2.5.1.17). Catalysed by cob(I)alamin adenosyltransferase: SIDU_09855; cob(I)alamin adenosyltransferase: SIDU_11845.
  Deoxycytidine <=> dCMP. dCMP + H2O <=> Deoxycytidine + Orthophosphate (R01664, EC 3.1.3.5). Catalysed by 5'/3'-nucleotidase: SIDU_07940.
  Pyridoxal <=> Pyridoxamine. Pyridoxamine + H2O + Oxygen <=> Pyridoxal + Ammonia + Hydrogen peroxide (R01710, EC 1.4.3.5). Catalysed by pyridoxamine 5'-phosphate oxidase: SIDU_17060.
  Pyridoxal <=> Pyridoxine. Pyridoxine + Oxygen <=> Pyridoxal + Hydrogen peroxide (R01711, EC 1.4.3.5). Catalysed by pyridoxamine 5'-phosphate oxidase: SIDU_17060.
  (R)-S-Lactoylglutathione <=> (R)-Lactate. (R)-S-Lactoylglutathione + H2O <=> Glutathione + (R)-Lactate (R01736, EC 3.1.2.6). Catalysed by hydroxyacylglutathione hydrolase: SIDU_13145, SIDU_14475.
  O-Acetyl-L-homoserine <=> L-Homoserine. Acetyl-CoA + L-Homoserine <=> CoA + O-Acetyl-L-homoserine (R01776, EC 2.3.1.31). Catalysed by homoserine O-acetyltransferase/O-succinyltransferase: metX; homoserine O-succinyltransferase/O-acetyltransferase: SIDU_01530.
  O-Acetyl-L-homoserine <=> L-Homocysteine. O-Acetyl-L-homoserine + Thiosulfate + Thioredoxin + H+ <=> L-Homocysteine + Sulfite + Thioredoxin disulfide + Acetate (R02026). Catalysed by cystathionine gamma-synthase: SIDU_01785.
  Imidazole-4-acetaldehyde <=> Imidazole-4-acetate. Imidazole-4-acetaldehyde + NAD+ + H2O <=> Imidazole-4-acetate + NADH + H+ (R04065, EC 1.2.1.3). Catalysed by aldehyde dehydrogenase (NAD+): SIDU_13890.
  Mannitol <=> D-Mannitol 1-phosphate. D-Mannitol 1-phosphate + H2O <=> Mannitol + Orthophosphate (R02167, EC 3.1.3.22). Catalysed by mannitol-1-/sugar-/sorbitol-6-phosphatase: SIDU_17695.
  Arachidonate <=> Phosphatidylcholine. Phosphatidylcholine + H2O <=> 1-Acyl-sn-glycero-3-phosphocholine + Arachidonate (R01317, EC 3.1.1.4). Catalysed by phospholipase A1/A2: SIDU_18595.
  Nicotinamide-beta-riboside <=> Nicotinamide D-ribonucleotide. Nicotinamide D-ribonucleotide + H2O <=> Nicotinamide-beta-riboside + Orthophosphate (R02323, EC 3.1.3.5). Catalysed by 5'/3'-nucleotidase: SIDU_07940.
  Nicotinamide D-ribonucleotide <=> NAD+. NAD+ + H2O <=> AMP + Nicotinamide D-ribonucleotide (R00103, EC 3.6.1.22, 3.6.1.9). Catalysed by NAD+ diphosphatase: SIDU_15340; nucleoside triphosphate diphosphatase: mazG.
  Nicotinamide D-ribonucleotide <=> NAD+. ATP + Nicotinamide D-ribonucleotide <=> Diphosphate + NAD+ (R00137, EC 2.7.7.18). Catalysed by nicotinate-nucleotide adenylyltransferase: SIDU_14035.
  Nicotinamide D-ribonucleotide <=> Nicotinate D-ribonucleotide. Nicotinamide D-ribonucleotide + H2O <=> Nicotinate D-ribonucleotide + Ammonia (R02322, EC 3.5.1.42). Catalysed by nicotinamide-nucleotide amidase: SIDU_06245, SIDU_08745.
  Deoxycytidine <=> Deoxyuridine. Deoxycytidine + H2O <=> Deoxyuridine + Ammonia (R02485, EC 3.5.4.5). Catalysed by cytidine deaminase: SIDU_06750.
  Deoxyuridine <=> dUMP. ATP + Deoxyuridine <=> ADP + dUMP (R02099, EC 2.7.1.21). Catalysed by thymidine kinase: SIDU_06520.
  Deoxyuridine <=> dUMP. dUMP + H2O <=> Deoxyuridine + Orthophosphate (R02102, EC 3.1.3.5). Catalysed by 5'/3'-nucleotidase: SIDU_07940.
  Deoxyuridine <=> Uracil. Deoxyuridine + Orthophosphate <=> Uracil + 2-Deoxy-D-ribose 1-phosphate (R02484, EC 2.4.2.4). Catalysed by thymidine phosphorylase: SIDU_12155.
  (R)-S-Lactoylglutathione <=> Methylglyoxal. (R)-S-Lactoylglutathione <=> Glutathione + Methylglyoxal (R02530, EC 4.4.1.5). Catalysed by lactoylglutathione lyase: SIDU_14470.
  beta-D-Fructose 6-phosphate <=> alpha-D-Glucose 6-phosphate. alpha-D-Glucose 6-phosphate <=> beta-D-Fructose 6-phosphate (R02740, EC 5.3.1.9). Catalysed by glucose-6-phosphate isomerase: SIDU_05790.
  3-Oxoacyl-[acyl-carrier protein] <=> (3R)-3-Hydroxyacyl-[acyl-carrier protein]. (3R)-3-Hydroxyacyl-[acyl-carrier protein] + NADP+ <=> 3-Oxoacyl-[acyl-carrier protein] + NADPH + H+ (R02767, EC 1.1.1.100). Catalysed by 3-oxoacyl-[acyl-carrier protein] reductase: SIDU_01345, SIDU_01350, SIDU_06605, SIDU_08305.
  (3R)-3-Hydroxyacyl-[acyl-carrier protein] <=> trans-2,3-Dehydroacyl-[acyl-carrier protein]. (3R)-3-Hydroxyacyl-[acyl-carrier protein] <=> trans-2,3-Dehydroacyl-[acyl-carrier protein] + H2O (R10208, EC 4.2.1.59). Catalysed by 3-hydroxyacyl-[acyl-carrier-protein] dehydratase: SIDU_02975.
  UDP-N-acetylmuramoyl-L-alanine <=> UDP-N-acetylmuramoyl-L-alanyl-D-glutamate. ATP + UDP-N-acetylmuramoyl-L-alanine + D-Glutamate <=> ADP + Orthophosphate + UDP-N-acetylmuramoyl-L-alanyl-D-glutamate (R02783, EC 6.3.2.9). Catalysed by UDP-N-acetylmuramoylalanine--D-glutamate ligase: SIDU_00875.
  UDP-N-acetylmuramoyl-L-alanyl-gamma-D-glutamyl-L-lysine <=> UDPMurNAc(oyl-L-Ala-D-gamma-Glu-L-Lys-D-Ala-D-Ala). ATP + UDP-N-acetylmuramoyl-L-alanyl-gamma-D-glutamyl-L-lysine + D-Alanyl-D-alanine <=> ADP + Orthophosphate + UDPMurNAc(oyl-L-Ala-D-gamma-Glu-L-Lys-D-Ala-D-Ala) (R04573, EC 6.3.2.10). Catalysed by UDP-N-acetylmuramoyl-tripeptide--D-alanyl-D-alanine ligase: SIDU_00865.
  UDPMurNAc(oyl-L-Ala-D-gamma-Glu-L-Lys-D-Ala-D-Ala) <=> MurAc(oyl-L-Ala-D-gamma-Glu-L-Lys-D-Ala-D-Ala)-diphospho-undecaprenol. UDPMurNAc(oyl-L-Ala-D-gamma-Glu-L-Lys-D-Ala-D-Ala) + di-trans,poly-cis-Undecaprenyl phosphate <=> UMP + MurAc(oyl-L-Ala-D-gamma-Glu-L-Lys-D-Ala-D-Ala)-diphospho-undecaprenol (R05629, EC 2.7.8.13). Catalysed by phospho-N-acetylmuramoyl-pentapeptide-transferase: mraY.
  MurAc(oyl-L-Ala-D-gamma-Glu-L-Lys-D-Ala-D-Ala)-diphospho-undecaprenol <=> Undecaprenyl-diphospho-N-acetylmuramoyl-(N-acetylglucosamine)-L-alanyl-gamma-D-glutamyl-L-lysyl-D-alanyl-D-alanine. MurAc(oyl-L-Ala-D-gamma-Glu-L-Lys-D-Ala-D-Ala)-diphospho-undecaprenol + UDP-N-acetyl-alpha-D-glucosamine <=> Undecaprenyl-diphospho-N-acetylmuramoyl-(N-acetylglucosamine)-L-alanyl-gamma-D-glutamyl-L-lysyl-D-alanyl-D-alanine + UDP (R05662, EC 2.4.1.227). Catalysed by UDP-N-acetylglucosamine--N-acetylmuramyl-(pentapeptide) pyrophosphoryl-undecaprenol N-acetylglucosamine transferase: SIDU_00885.
  XTP <=> Xanthosine 5'-phosphate. XTP + H2O <=> Xanthosine 5'-phosphate + Diphosphate (R02720, EC 3.6.1.66). Catalysed by XTP/dITP diphosphohydrolase: SIDU_08910.
  Pantetheine <=> Pantetheine 4'-phosphate. ATP + Pantetheine <=> ADP + Pantetheine 4'-phosphate (R02971, EC 2.7.1.33). Catalysed by type III pantothenate kinase: SIDU_07610.
  Vinylacetyl-CoA <=> Crotonoyl-CoA (R03031, EC 5.3.3.3). Catalysed by 4-hydroxybutyryl-CoA dehydratase / vinylacetyl-CoA-Delta-isomerase: SIDU_11465.
  UDP-N-acetylmuramoyl-L-alanine <=> UDP-N-acetylmuramate. ATP + UDP-N-acetylmuramate + L-Alanine <=> ADP + Orthophosphate + UDP-N-acetylmuramoyl-L-alanine (R03193, EC 6.3.2.8). Catalysed by UDP-N-acetylmuramate--alanine ligase: murC (SIDU_00890).
  O-Acetyl-L-homoserine <=> L-Cystathionine. O-Acetyl-L-homoserine + L-Cysteine <=> L-Cystathionine + Acetate (R03217, EC 2.5.1.48). Catalysed by cystathionine gamma-synthase: SIDU_01785.
  4-Trimethylammoniobutanal <=> 4-Trimethylammoniobutanoate. 4-Trimethylammoniobutanal + NAD+ + H2O <=> 4-Trimethylammoniobutanoate + NADH + H+ (R03283, EC 1.2.1.3). Catalysed by aldehyde dehydrogenase (NAD+): SIDU_13890.
  3'-AMP <=> Adenosine. 3'-AMP + H2O <=> Adenosine + Orthophosphate (R01562, EC 3.1.3.6). Catalysed by 5'/3'-nucleotidase: SIDU_07940.
  3'-UMP <=> Uridine. 3'-UMP + H2O <=> Uridine + Orthophosphate (R01877, EC 3.1.3.6). Catalysed by 5'/3'-nucleotidase: SIDU_07940.
  Carbamate <=> Carbamoyl phosphate. ATP + Carbamate <=> ADP + Carbamoyl phosphate (R01395, EC 6.3.5.5). Catalysed by carbamoyl-phosphate synthase large subunit: SIDU_07405, SIDU_16020; carbamoyl-phosphate synthase small subunit: SIDU_07420.
  D-Allose 6-phosphate <=> D-Allulose 6-phosphate (R09030, EC 5.3.1.6). Catalysed by ribose 5-phosphate isomerase B: SIDU_04470.
  L-Selenocysteine <=> L-Alanine + Hydrogen selenide. L-Selenocysteine + Reduced acceptor <=> Hydrogen selenide + L-Alanine + Acceptor (R03599, EC 4.4.1.16). Catalysed by cysteine desulfurase / selenocysteine lyase: SIDU_16315.
  Linoleate <=> Phosphatidylcholine. Phosphatidylcholine + H2O <=> 1-Acyl-sn-glycero-3-phosphocholine + Linoleate (R07064, EC 3.1.1.4). Catalysed by phospholipase A1/A2: SIDU_18595.
  Phylloquinone <=> Phylloquinol. Phylloquinone + NADH + H+ <=> Phylloquinol + NAD+ (R03816, EC 1.6.5.2). Catalysed by NAD(P)H dehydrogenase (quinone): SIDU_06810.
  Glutaminyl-tRNA <=> L-Glutamyl-tRNA(Gln). Glutaminyl-tRNA + L-Glutamate + Orthophosphate + ADP <=> L-Glutamyl-tRNA(Gln) + L-Glutamine + ATP + H2O (R03905, EC 6.3.5.7). Catalysed by aspartyl-tRNA(Asn)/glutamyl-tRNA(Gln) amidotransferase subunit A: gatA (SIDU_04325); aspartyl-tRNA(Asn)/glutamyl-tRNA(Gln) amidotransferase subunit B: gatB (SIDU_04340); aspartyl-tRNA(Asn)/glutamyl-tRNA(Gln) amidotransferase subunit C: SIDU_04320.
  3'-CMP <=> Cytidine. 3'-CMP + H2O <=> Cytidine + Orthophosphate (R02370, EC 3.1.3.6). Catalysed by 5'/3'-nucleotidase: SIDU_07940.
  3-Hydroxyisovaleryl-CoA <=> 3-Methylcrotonyl-CoA. 3-Hydroxyisovaleryl-CoA <=> 3-Methylcrotonyl-CoA + H2O (R04137, EC 4.2.1.17). Catalysed by enoyl-CoA hydratase: SIDU_04990; 3-hydroxyacyl-CoA dehydrogenase / enoyl-CoA hydratase / 3-hydroxybutyryl-CoA epimerase: SIDU_04960.
  (2S,3S)-3-Hydroxy-2-methylbutanoyl-CoA <=> 2-Methylacetoacetyl-CoA. (2S,3S)-3-Hydroxy-2-methylbutanoyl-CoA + NAD+ <=> 2-Methylacetoacetyl-CoA + NADH + H+ (R04203, EC 1.1.1.35). Catalysed by 3-hydroxyacyl-CoA dehydrogenase / enoyl-CoA hydratase / 3-hydroxybutyryl-CoA epimerase: SIDU_04960.
  (2S,3S)-3-Hydroxy-2-methylbutanoyl-CoA <=> 2-Methylbut-2-enoyl-CoA. (2S,3S)-3-Hydroxy-2-methylbutanoyl-CoA <=> 2-Methylbut-2-enoyl-CoA + H2O (R04204, EC 4.2.1.17). Catalysed by enoyl-CoA hydratase: SIDU_04990; 3-hydroxyacyl-CoA dehydrogenase / enoyl-CoA hydratase / 3-hydroxybutyryl-CoA epimerase: SIDU_04960.
  2-Methylbut-2-enoyl-CoA <=> (S)-2-Methylbutanoyl-CoA. (S)-2-Methylbutanoyl-CoA + Acceptor <=> 2-Methylbut-2-enoyl-CoA + Reduced acceptor (R03172, EC 1.3.8.7). Catalysed by acyl-CoA dehydrogenase: SIDU_01355, SIDU_11335, SIDU_11985, SIDU_16845, SIDU_16930, SIDU_17880.
  4-Hydroxyphenylethanol <=> 4-Hydroxyphenylacetaldehyde. 4-Hydroxyphenylethanol + NAD+ <=> 4-Hydroxyphenylacetaldehyde + NADH + H+ (R04304, EC 1.1.1.90). Catalysed by aryl-alcohol dehydrogenase: SIDU_11190, SIDU_13885.
  4-Carboxy-4-hydroxy-2-oxoadipate <=> (1E)-4-Oxobut-1-ene-1,2,4-tricarboxylate. 4-Carboxy-4-hydroxy-2-oxoadipate <=> (1E)-4-Oxobut-1-ene-1,2,4-tricarboxylate + H2O (R04478, EC 4.2.1.83). Catalysed by 4-oxalmesaconate hydratase: SIDU_17295.
  Phenylpropanoate <=> cis-3-(Carboxy-ethyl)-3,5-cyclo-hexadiene-1,2-diol. Phenylpropanoate + Oxygen + NADH + H+ <=> cis-3-(Carboxy-ethyl)-3,5-cyclo-hexadiene-1,2-diol + NAD+ (R06782, EC 1.14.12.19). Catalysed by 3-phenylpropionate/trans-cinnamate dioxygenase ferredoxin reductase component: SIDU_01545.
  5-Hydroxyindoleacetaldehyde <=> 5-Hydroxyindoleacetate. 5-Hydroxyindoleacetaldehyde + NAD+ + H2O <=> 5-Hydroxyindoleacetate + H+ + NADH (R04903, EC 1.2.1.3). Catalysed by aldehyde dehydrogenase (NAD+): SIDU_13890.
  L-Selenocysteine <=> L-Selenocystathionine. O-Phosphorylhomoserine + L-Selenocysteine <=> L-Selenocystathionine + Orthophosphate (R04944, EC 2.5.1.48). Catalysed by cystathionine gamma-synthase: SIDU_01785.
  L-Selenocystathionine <=> Selenohomocysteine. L-Selenocystathionine + H2O <=> Selenohomocysteine + Ammonia + Pyruvate (R04941, EC 4.4.1.13). Catalysed by cysteine-S-conjugate beta-lyase: SIDU_10330.
  Selenohomocysteine <=> L-Selenomethionine. Selenohomocysteine + 5-Methyltetrahydropteroyltri-L-glutamate <=> L-Selenomethionine + Tetrahydropteroyltri-L-glutamate (R09365, EC 2.1.1.13). Catalysed by 5-methyltetrahydrofolate--homocysteine methyltransferase: SIDU_00300, SIDU_00305.
  L-Selenomethionine <=> Methaneselenol. L-Selenomethionine + H2O <=> Methaneselenol + Ammonia + 2-Oxobutanoate (R04770, EC 4.4.1.11). Catalysed by methionine-gamma-lyase: SIDU_15670.
  L-Selenomethionine <=> Selenomethionyl-tRNA(Met). ATP + L-Selenomethionine + tRNA(Met) <=> AMP + Diphosphate + Selenomethionyl-tRNA(Met) (R04773, EC 6.1.1.10). Catalysed by methionyl-tRNA synthetase: SIDU_06315.
  L-Selenocysteine <=> L-Selenocystathionine. O-Succinyl-L-homoserine + L-Selenocysteine <=> L-Selenocystathionine + Succinate (R04946, EC 2.5.1.48). Catalysed by cystathionine gamma-synthase: SIDU_01785.
  Guanosine 3'-phosphate <=> Guanosine. Guanosine 3'-phosphate + H2O <=> Guanosine + Orthophosphate (R02148, EC 3.1.3.6). Catalysed by 5'/3'-nucleotidase: SIDU_07940.
  Ethanol <=> Acetaldehyde. Ethanol + 2 Ferricytochrome c <=> 2 Ferrocytochrome c + Acetaldehyde + 2 H+ (R05198, EC 1.1.2.8). Catalysed by alcohol dehydrogenase (cytochrome c): SIDU_18365.
  trans-3-Chloroacrylic acid <=> trans-3-Chloroallyl aldehyde. trans-3-Chloroallyl aldehyde + H2O <=> trans-3-Chloroacrylic acid + 2 H+ (R05237, EC 1.2.1.3). Catalysed by aldehyde dehydrogenase (NAD+): SIDU_13890.
  trans-3-Chloroallyl aldehyde <=> trans-3-Chloro-2-propene-1-ol. trans-3-Chloro-2-propene-1-ol + NAD+ <=> trans-3-Chloroallyl aldehyde + NADH + H+ (R05233, EC 1.1.1.1). Catalysed by S-(hydroxymethyl)glutathione dehydrogenase / alcohol dehydrogenase: SIDU_11965, SIDU_13870; alcohol dehydrogenase, propanol-preferring: SIDU_12270.
  trans-3-Chloro-2-propene-1-ol <=> trans-1,3-Dichloropropene. trans-1,3-Dichloropropene + H2O <=> trans-3-Chloro-2-propene-1-ol + Hydrochloric acid (R05367, EC 3.8.1.5). Catalysed by haloalkane dehalogenase: SIDU_17345.
  cis-3-Chloroacrylic acid <=> cis-3-Chloroallyl aldehyde. cis-3-Chloroallyl aldehyde + H2O <=> cis-3-Chloroacrylic acid + 2 H+ (R05238, EC 1.2.1.3). Catalysed by aldehyde dehydrogenase (NAD+): SIDU_13890.
  cis-3-Chloroallyl aldehyde <=> cis-3-Chloro-2-propene-1-ol. cis-3-Chloro-2-propene-1-ol + NAD+ <=> cis-3-Chloroallyl aldehyde + NADH + H+ (R05234, EC 1.1.1.1). Catalysed by S-(hydroxymethyl)glutathione dehydrogenase / alcohol dehydrogenase: SIDU_11965, SIDU_13870; alcohol dehydrogenase, propanol-preferring: SIDU_12270.
  cis-3-Chloro-2-propene-1-ol <=> cis-1,3-Dichloropropene. cis-1,3-Dichloropropene + H2O <=> cis-3-Chloro-2-propene-1-ol + Hydrochloric acid (R05368, EC 3.8.1.5). Catalysed by haloalkane dehalogenase: SIDU_17345.
  2,5-Dichloro-2,5-cyclohexadiene-1,4-diol <=> 2,5-Dichlorohydroquinone. 2,5-Dichloro-2,5-cyclohexadiene-1,4-diol + NAD+ <=> 2,5-Dichlorohydroquinone + NADH + H+ (R05243, EC 1.3.1.-). Catalysed by 2,5-dichloro-2,5-cyclohexadiene-1,4-diol dehydrogenase 1: SIDU_17850; 2,5-dichloro-2,5-cyclohexadiene-1,4-diol dehydrogenase 2: SIDU_11340, SIDU_17875.
  Chloroacetic acid <=> Chloroacetaldehyde. Chloroacetaldehyde + NAD+ + H2O <=> Chloroacetic acid + NADH + H+ (R05286, EC 1.2.1.3). Catalysed by aldehyde dehydrogenase (NAD+): SIDU_13890.
  Chloroacetaldehyde <=> 2-Chloroethanol. 2-Chloroethanol + 2 Ferricytochrome c <=> Chloroacetaldehyde + 2 Ferrocytochrome c + 2 H+ (R05285, EC 1.1.2.8). Catalysed by alcohol dehydrogenase (cytochrome c): SIDU_18365.
  2-Chloroethanol <=> 1,2-Dichloroethane. 1,2-Dichloroethane + H2O <=> 2-Chloroethanol + Hydrochloric acid (R05284, EC 3.8.1.5). Catalysed by haloalkane dehalogenase: SIDU_17345.
  2,6-Dichlorohydroquinone <=> 2-Chloromaleylacetate. 2,6-Dichlorohydroquinone + Oxygen + H2O <=> 2-Chloromaleylacetate + Hydrochloric acid (R05408, EC 1.13.11.-). Catalysed by 2,6-dichloro-p-hydroquinone 1,2-dioxygenase: SIDU_11245.
  2-Chloromaleylacetate <=> 2-Maleylacetate. 2-Chloromaleylacetate + NADH <=> 2-Maleylacetate + NAD+ + Cl- (R05355, EC 1.3.1.32). Catalysed by maleylacetate reductase: SIDU_11255.
  3,6-Dichlorocatechol <=> 2,5-Dichloro-cis,cis-muconate. 3,6-Dichlorocatechol + Oxygen <=> 2,5-Dichloro-cis,cis-muconate (R05409, EC 1.13.11.-). Catalysed by chlorocatechol 1,2-dioxygenase: SIDU_04785.
  cis-2-Chloro-4-carboxymethylenebut-2-en-1,4-olide <=> 2-Chloromaleylacetate. cis-2-Chloro-4-carboxymethylenebut-2-en-1,4-olide + H2O <=> 2-Chloromaleylacetate (R05511, EC 3.1.1.45). Catalysed by carboxymethylenebutenolidase: SIDU_04780, SIDU_09940, SIDU_15600.
  4-Chlorophenol <=> 4-Chlorocatechol. 4-Chlorophenol + Oxygen + NADPH + H+ <=> 4-Chlorocatechol + NADP+ + H2O (R05441, EC 1.14.13.20). Catalysed by 2,4-dichlorophenol 6-monooxygenase: SIDU_04775.
  4-Chlorocatechol <=> 5-Chloro-2-hydroxymuconic semialdehyde. 4-Chlorocatechol + Oxygen <=> 5-Chloro-2-hydroxymuconic semialdehyde (R05406, EC 1.13.11.2). Catalysed by catechol 2,3-dioxygenase: SIDU_08285.
  Cobalt-precorrin 3 <=> Cobalt-precorrin 4. Cobalt-precorrin 3 + S-Adenosyl-L-methionine <=> Cobalt-precorrin 4 + S-Adenosyl-L-homocysteine (R05809, EC 2.1.1.131). Catalysed by precorrin-3B C17-methyltransferase / cobalt-factor III methyltransferase: SIDU_11820.
  L-Allothreonine <=> Glycine. L-Allothreonine <=> Glycine + Acetaldehyde (R06171, EC 4.1.2.48). Catalysed by threonine aldolase: SIDU_16340.
  4'-Hydroxyacetophenone <=> 4-Hydroxyphenyl acetate. 4'-Hydroxyacetophenone + NADPH + H+ + Oxygen <=> 4-Hydroxyphenyl acetate + NADP+ + H2O (R06892, EC 1.14.13.84). Catalysed by 4-hydroxyacetophenone monooxygenase: SIDU_10910.
  1-(1-Alkenyl)-sn-glycero-3-phosphoethanolamine <=> O-1-Alk-1-enyl-2-acyl-sn-glycero-3-phosphoethanolamine. O-1-Alk-1-enyl-2-acyl-sn-glycero-3-phosphoethanolamine + H2O <=> 1-(1-Alkenyl)-sn-glycero-3-phosphoethanolamine + Carboxylate (R07379, EC 3.1.1.4). Catalysed by phospholipase A1/A2: SIDU_18595.
  3-Fluoro-cis,cis-muconate <=> 4-Fluoromuconolactone (R08116, EC 5.5.1.1). Catalysed by muconate cycloisomerase: SIDU_04795.
  4-Fluoromuconolactone <=> 2-Maleylacetate. 4-Fluoromuconolactone + H2O <=> 2-Maleylacetate + Hydrofluoric acid (R08121, EC 3.1.1.45). Catalysed by carboxymethylenebutenolidase: SIDU_04780, SIDU_09940, SIDU_15600.
  Linamarin <=> Acetone cyanohydrin. Linamarin + H2O <=> Acetone cyanohydrin + beta-D-Glucose (R10040, EC 3.2.1.21). Catalysed by beta-glucosidase: SIDU_09785, SIDU_11650, SIDU_11655.
  (S)-2-Aminobutanoate <=> 2-Oxobutanoate. (S)-2-Aminobutanoate + 2-Oxoglutarate <=> 2-Oxobutanoate + L-Glutamate (R10991, EC 2.6.1.42). Catalysed by branched-chain amino acid aminotransferase: SIDU_16345.
  (S)-2-Aminobutanoate <=> gamma-L-Glutamyl-L-2-aminobutyrate. ATP + L-Glutamate + (S)-2-Aminobutanoate <=> ADP + Orthophosphate + gamma-L-Glutamyl-L-2-aminobutyrate (R10993, EC 6.3.2.2). Catalysed by glutamate---cysteine ligase: SIDU_15295.
  gamma-L-Glutamyl-L-2-aminobutyrate <=> Ophthalmate. ATP + gamma-L-Glutamyl-L-2-aminobutyrate + Glycine <=> ADP + Orthophosphate + Ophthalmate (R10994, EC 6.3.2.3). Catalysed by glutathione synthase: SIDU_00640.
  H. pylori KDO2-lipid IVA <=> Stearoyl-KDO2-lipid IVA. Octadecanoyl-[acyl-carrier protein] + H. pylori KDO2-lipid IVA <=> Stearoyl-KDO2-lipid IVA + Acyl-carrier protein (R12193, EC 2.3.1.-). Catalysed by Kdo2-lipid IVA lauroyltransferase/acyltransferase: SIDU_04695.
  Acyl-[acyl-carrier protein] <=> Acyl phosphate. Acyl-[acyl-carrier protein] + Orthophosphate <=> Acyl phosphate + Acyl-carrier protein (R12240, EC 2.3.1.274). Catalysed by phosphate acyltransferase: SIDU_13160.
  Daidzin <=> Daidzein. Daidzin + H2O <=> Daidzein + beta-D-Glucose (R13051, EC 3.2.1.21). Catalysed by beta-glucosidase: SIDU_09785, SIDU_11650, SIDU_11655.
  Acyl-[acyl-carrier protein] + Malonyl-[acyl-carrier protein] <=> 3-Oxoacyl-[acyl-carrier protein] + CO2 + Acyl-carrier protein (R02768, EC 2.3.1.179). Catalysed by 3-oxoacyl-[acyl-carrier-protein] synthase II: SIDU_06595.
  1,3,4,6-Tetrachloro-1,4-cyclohexadiene + H2O <=> 2,4,5-Trichloro-2,5-cyclohexadiene-1-ol + Hydrochloric acid (R05369, EC 3.8.1.5). Catalysed by haloalkane dehalogenase: SIDU_17345.
  2,4,5-Trichloro-2,5-cyclohexadiene-1-ol + H2O <=> 2,5-Dichloro-2,5-cyclohexadiene-1,4-diol + Hydrochloric acid (R05370, EC 3.8.1.5). Catalysed by haloalkane dehalogenase: SIDU_17345.
  Lindane <=> gamma-Pentachlorocyclohexene + Hydrochloric acid (R05386, EC 4.5.1.-). Catalysed by gamma-hexachlorocyclohexane dehydrochlorinase: SIDU_11350, SIDU_17865.
  gamma-Pentachlorocyclohexene <=> 1,3,4,6-Tetrachloro-1,4-cyclohexadiene + Hydrochloric acid (R05387, EC 4.5.1.-). Catalysed by gamma-hexachlorocyclohexane dehydrochlorinase: SIDU_11350, SIDU_17865.

[Other genes on the map]
  SIDU_17795: peptidase S41 [K00404; EC 7.1.1.9]
  SIDU_17790: peptidase S41 [K00405]
  SIDU_17780: cytochrome [K00406]
  SIDU_17785: cytochrome [K00407]
  SIDU_12460: ubiquinol-cytochrome c reductase iron-sulfur subunit [K00411; EC 7.1.1.8]
  SIDU_12455: cytochrome [K00412]
  SIDU_12450: cytochrome [K00413]
  SIDU_04075: ATP synthase F0F1 subunit [K02108]
  SIDU_04085: ATPase [K02109]
  SIDU_04080: ATP synthase subunit [K02110]
  SIDU_01415: ATP synthase subunit alpha [K02111; EC 7.1.2.2, 7.2.2.1]
  SIDU_01400: ATP synthase subunit beta [K02112; EC 7.1.2.2, 7.2.2.1]
  SIDU_01420: ATP synthase subunit delta [K02113]
  atpC (SIDU_01395): ATP synthase F0F1 subunit epsilon [K02114]
  SIDU_01405: ATP synthase F0F1 subunit gamma [K02115]
  SIDU_10410: cytochrome [K02258]
  SIDU_08540: cytochrome c oxidase subunit I [K02274; EC 7.1.1.9]
  SIDU_08545: cytochrome oxidase subunit III [K02276; EC 7.1.1.9]
  SIDU_08550: bb3-type cytochrome oxidase subunit IV [K02276; EC 7.1.1.9]
  SIDU_10405: cytochrome B562 [K02276; EC 7.1.1.9]
  SIDU_08555: cytochrome [K02277; EC 7.1.1.9]
  SIDU_04860: cytochrome o ubiquinol oxidase subunit III [K02299]
  SIDU_04855: hypothetical protein [K02300]
  SIDU_08295: ferredoxin [K02639]
  SIDU_00855: peptidoglycan glycosyltransferase [K03587; EC 3.4.16.4]
  SIDU_05210: monofunctional biosynthetic peptidoglycan transglycosylase [K03814; EC 2.4.99.28]
  SIDU_14865: pyridine nucleotide-disulfide oxidoreductase [K03885; EC 1.6.5.9]
  SIDU_18585: pyridine nucleotide-disulfide oxidoreductase [K03885; EC 1.6.5.9]
  SIDU_03985: penicillin-binding protein [K05366; EC 2.4.99.28, 3.4.16.4]
  SIDU_09960: penicillin-binding protein [K05366; EC 2.4.99.28, 3.4.16.4]
  SIDU_15570: penicillin-binding protein [K05366; EC 2.4.99.28, 3.4.16.4]
  SIDU_05370: penicillin-binding protein 2 [K05515; EC 3.4.16.4]
  SIDU_06330: peptidase S11 [K07258; EC 3.4.16.4]
  SIDU_01200: epimerase [K28561; EC 1.-.-.-]

[Modules complete in this genome]
  Valine/isoleucine biosynthesis, pyruvate => valine / 2-oxobutanoate => isoleucine (M00019)
  Serine biosynthesis, glycerate-3P => serine (M00020)
  Cysteine biosynthesis, serine => cysteine (M00021)
  Shikimate pathway, phosphoenolpyruvate + erythrose-4P => chorismate (M00022)
  Tryptophan biosynthesis, chorismate => tryptophan (M00023)
  Histidine biosynthesis, PRPP => histidine (M00026)
  Ornithine biosynthesis, glutamate => ornithine (M00028)
  De novo purine biosynthesis, PRPP + glutamine => IMP (M00048)
  Adenine ribonucleotide biosynthesis, IMP => ADP,ATP (M00049)
  Guanine ribonucleotide biosynthesis, IMP => GDP,GTP (M00050)
  Pyrimidine ribonucleotide biosynthesis, UMP => UDP/UTP,CDP/CTP (M00052)
  Cytochrome c oxidase, cbb3-type (M00156)
  Deoxyribonucleotide biosynthesis, ADP/GDP/CDP/UDP => dATP/dGTP/dCTP/dUTP (M00053)
  beta-Oxidation, acyl-CoA synthesis (M00086)
  Glucuronate degradation, glucuronate => pyruvate + glyceraldehyde-3P (M00061)
  NADH:quinone oxidoreductase, prokaryotes (M00144)
  Succinate dehydrogenase, prokaryotes (M00149)
  Citrate cycle, first carbon oxidation, oxaloacetate => 2-oxoglutarate (M00010)
  Citrate cycle, second carbon oxidation, 2-oxoglutarate => oxaloacetate (M00011)
  Glyoxylate cycle (M00012)
  Glycolysis, core module involving three-carbon compounds (M00002)
  Gluconeogenesis, oxaloacetate => fructose-6P (M00003)
  PRPP biosynthesis, ribose-5P => PRPP (M00005)
  NAD biosynthesis, aspartate => quinolinate => NAD (M00115)
  Glutathione biosynthesis, glutamate => glutathione (M00118)
  Pentose phosphate pathway, non-oxidative phase, fructose-6P => ribose-5P (M00007)
  Entner-Doudoroff pathway, glucose-6P => glyceraldehyde-3P + pyruvate (M00008)
  Citrate cycle (TCA cycle, Krebs cycle) (M00009)
  Proline biosynthesis, glutamate => proline (M00015)
  Lysine biosynthesis, succinyl-DAP pathway, aspartate => lysine (M00016)
  Methionine biosynthesis, aspartate => homoserine => methionine (M00017)
  Threonine biosynthesis, aspartate => homoserine => threonine (M00018)
  Coenzyme A biosynthesis, pantothenate => CoA (M00120)
  Cobalamin biosynthesis, cobyrinate a,c-diamide => cobalamin (M00122)
  Biotin biosynthesis, pimeloyl-ACP/CoA => biotin (M00123)
  Lycopene biosynthesis, geranylgeranyl-PP => lycopene (M00097)
  Propanoyl-CoA metabolism, propanoyl-CoA => succinyl-CoA (M00741)
  Assimilatory sulfate reduction, sulfate => H2S (M00176)
  Cytochrome bc1 complex respiratory unit (M00151)
  Cytochrome c oxidase, prokaryotes (M00155)
  Benzene degradation, benzene => catechol (M00548)
  UDP-Glc biosynthesis, Glc => UDP-Glc (M00549)
  Glycine cleavage system (M00621)
  Cytochrome o ubiquinol oxidase (M00417)
  Assimilatory nitrate reduction, nitrate => ammonia (M00531)
  Isoleucine biosynthesis, threonine => 2-oxobutanoate => isoleucine (M00570)
  Catechol meta-cleavage, catechol => acetyl-CoA / 4-methylcatechol => propanoyl-CoA (M00569)
  F-type ATPase, prokaryotes and chloroplasts (M00157)
  Leucine biosynthesis, 2-oxoisovalerate => 2-oxoisocaproate (M00432)
  Fatty acid biosynthesis, initiation (M00082)
  Fatty acid biosynthesis, elongation (M00083)
  CAM (Crassulacean acid metabolism), dark (M00168)
  Pyruvate oxidation, pyruvate => acetyl-CoA (M00307)
  beta-Oxidation (M00087)
  Phosphatidylcholine (PC) biosynthesis, PE => PC (M00091)
  Phosphatidylethanolamine (PE) biosynthesis, PA => PS => PE (M00093)
  CAM (Crassulacean acid metabolism), light (M00169)
  Arginine biosynthesis, ornithine => arginine (M00844)
  Glycogen biosynthesis, glucose-1P => glycogen/starch (M00854)
  Lipoic acid biosynthesis, plants and bacteria, octanoyl-ACP => dihydrolipoyl-E2/H (M00881)
  Molybdenum cofactor biosynthesis, GTP => molybdenum cofactor (M00880)
  Pyrimidine deoxyribonucleotide biosynthesis, UDP => dTTP (M00938)
  Proline degradation, proline => glutamate (M00970)
  Cobalamin biosynthesis, aerobic, uroporphyrinogen III => precorrin 2 => cobyrinate a,c-diamide (M00925)
  UDP-GlcNAc biosynthesis, prokaryotes, Fru-6P => UDP-GlcNAc (M00909)
  Adenine ribonucleotide degradation, AMP => Urate (M00958)
  UDP-MurNAc biosynthesis, Fru-6P => UDP-MurNAc (M00995)
  UDP-GlcA/GalA biosynthesis, UDP-Glc => UDP-GlcA => UDP-GalA (M00999)
  UDP-ManNAcA biosynthesis, UDP-GlcNAc => UDP-ManNAcA (M01014)
  UDP-Galf biosynthesis, UDP-Glc => UDP-Galf (M01004)
  Zeaxanthin biosynthesis, lycopene => beta-carotene => zeaxanthin (M01045)
  GDP-Man biosynthesis, Fru-6P => GDP-Man (M01000)

[Related pathways]
  Glycolysis / Gluconeogenesis; Citrate cycle (TCA cycle); Pentose phosphate pathway; Pentose and glucuronate interconversions; Fructose and mannose metabolism; Galactose metabolism; Ascorbate and aldarate metabolism; Fatty acid biosynthesis; Fatty acid degradation; Mycolic acid biosynthesis; Steroid biosynthesis; Ubiquinone and other terpenoid-quinone biosynthesis; Oxidative phosphorylation; Arginine biosynthesis; Purine metabolism; Pyrimidine metabolism; Alanine, aspartate and glutamate metabolism; Glycine, serine and threonine metabolism; Monobactam biosynthesis; Cysteine and methionine metabolism; Valine, leucine and isoleucine degradation; Valine, leucine and isoleucine biosynthesis; Lysine biosynthesis; Lysine degradation; Arginine and proline metabolism; Carbapenem biosynthesis; Histidine metabolism; Tyrosine metabolism; Phenylalanine metabolism; Chlorocyclohexane and chlorobenzene degradation; Benzoate degradation; Fluorobenzoate degradation; Tryptophan metabolism; Phenylalanine, tyrosine and tryptophan biosynthesis; Novobiocin biosynthesis; beta-Alanine metabolism; Taurine and hypotaurine metabolism; Selenocompound metabolism; Cyanoamino acid metabolism; D-Amino acid metabolism; Glutathione metabolism; Starch and sucrose metabolism; Amino sugar and nucleotide sugar metabolism; Streptomycin biosynthesis; Polyketide sugar unit biosynthesis; Lipopolysaccharide biosynthesis; O-Antigen nucleotide sugar biosynthesis; Exopolysaccharide biosynthesis; Peptidoglycan biosynthesis; Teichoic acid biosynthesis; Glycerolipid metabolism; Inositol phosphate metabolism; Glycerophospholipid metabolism; Ether lipid metabolism; Arabinogalactan biosynthesis - Mycobacterium; alpha-Linolenic acid metabolism; Pyruvate metabolism; Dioxin degradation; Xylene degradation; Toluene degradation; Chloroalkane and chloroalkene degradation; Naphthalene degradation; Aminobenzoate degradation; Glyoxylate and dicarboxylate metabolism; Nitrotoluene degradation; Propanoate metabolism; Butanoate metabolism; C5-Branched dibasic acid metabolism; One carbon pool by folate; Methane metabolism; Carbon fixation by Calvin cycle; Other carbon fixation pathways; Thiamine metabolism; Riboflavin metabolism; Vitamin B6 metabolism; Nicotinate and nicotinamide metabolism; Pantothenate and CoA biosynthesis; Biotin metabolism; Lipoic acid metabolism; Folate biosynthesis; Porphyrin metabolism; Terpenoid backbone biosynthesis; Carotenoid biosynthesis; Pinene, camphor and geraniol degradation; Nitrogen metabolism; Sulfur metabolism; Caprolactam degradation; Degradation of flavonoids; Steroid degradation; Biosynthesis of various plant secondary metabolites; Biosynthesis of unsaturated fatty acids
